Methane metabolism in Actinoplanes missouriensis (strain ATCC 14538 / DSM 43046 / CBS 188.64 / JCM 3121 / NCIMB 12654 / NBRC 102363 / 431)
Subsystem of Path2Models BMID000000141067, a genome-scale metabolic model of Actinoplanes missouriensis (strain ATCC 14538 / DSM 43046 / CBS 188.64 / JCM 3121 / NCIMB 12654 / NBRC 102363 / 431). It holds 32 reactions and 58 genes.
The model assigns no subsystems; reactions are grouped by the KEGG pathway of their KEGG reaction, so a group may be only a fragment of its pathway. Arrows are two-way because the pipeline did not curate directions.

1. D-fructose-1,6-bisphosphate D-glyceraldehyde-3-phosphate-lyase (glycerone-phosphate-forming) (MNXR2184_i), EC 4.1.2.13
   D-fructofuranose 1,6-bisphosphate(4-) <-> D-glyceraldehyde 3-phosphate + glycerone phosphate  (intracellular)
   Genes: AMIS_1030

2. ATP:glycerone phosphotransferase (MNXR1537_i), EC 2.7.1.29
   H(+) + ADP + glycerone phosphate <-> ATP + glycerone  (intracellular)
   Genes: AMIS_56230 or AMIS_56240

3. ATP:D-fructose-6-phosphate 1-phosphotransferase (MNXR39694_i), EC 2.7.1.11
   H(+) + D-fructofuranose 1,6-bisphosphate(4-) + ADP <-> ATP + beta-D-fructofuranose 6-phosphate(2-)  (intracellular)
   Genes: AMIS_14580 or AMIS_74290

4. D-Fructose-1,6-bisphosphate 1-phosphohydrolase (MNXR39683_i), EC 3.1.3.11
   H2O + D-fructofuranose 1,6-bisphosphate(4-) <-> beta-D-fructofuranose 6-phosphate(2-) + phosphate  (intracellular)
   Genes: AMIS_74290 or AMIS_14580

5. 3-Phosphoserine:2-oxoglutarate aminotransferase (MNXR32268_i), EC 2.6.1.52
   2-oxoglutarate + O-phospho-L-serine <-> 3-phospho-hydroxypyruvate + L-glutamate  (intracellular)
   Genes: AMIS_3880

6. 3-Phospho-D-glycerate:NAD+ 2-oxidoreductase (MNXR4184_i), EC 1.1.1.95
   H(+) + NADH(2-) + 3-phospho-hydroxypyruvate <-> 3-phospho-D-glycerate + NAD(+)  (intracellular)
   Genes: AMIS_10670 or AMIS_71190

7. 2-Phospho-D-glycerate 2,3-phosphomutase (MNXR4195_i), EC 5.4.2.1, 5.4.2.4
   3-phospho-D-glycerate <-> 2-phospho-D-glycerate  (intracellular)
   Genes: AMIS_11530 or AMIS_11900 or AMIS_13290 or AMIS_36310 or AMIS_48800 or AMIS_76010

8. 2-phospho-D-glycerate hydro-lyase (phosphoenolpyruvate-forming) (MNXR1898_i), EC 4.2.1.11
   H2O + phosphoenolpyruvate <-> 2-phospho-D-glycerate  (intracellular)
   Genes: AMIS_7570

9. (S)-malate:NAD+ oxidoreductase (MNXR3464_i), EC 1.1.1.299, 1.1.1.37, 1.1.1.38
   H(+) + NADH(2-) + oxaloacetate <-> NAD(+) + (S)-malate  (intracellular)
   Genes: AMIS_33680

10. Formaldehyde:NAD+ oxidoreductase (MNXR651_i), EC 1.2.1.22, 1.2.1.24, 1.2.1.3, 1.2.1.32, 1.2.1.46, 1.5.1.12
   H2O + formaldehyde + NAD(+) <-> 2 H(+) + NADH(2-) + formate  (intracellular)
   Genes: AMIS_58190

11. Formate:NAD+ oxidoreductase (MNXR2200_i), EC 1.2.1.2
   formate + NAD(+) <-> NADH(2-) + CO(2)  (intracellular)
   Genes: AMIS_59130 or AMIS_59140 or AMIS_59150

12. phosphate:oxaloacetate carboxy-lyase (adding phosphate;phosphoenolpyruvate-forming) (MNXR4381_i), EC 4.1.1.31
   H(+) + oxaloacetate + phosphate <-> CO(2) + H2O + phosphoenolpyruvate  (intracellular)
   Genes: AMIS_7460 or AMIS_74370

13. pyruvate:ferredoxin 2-oxidoreductase (CoA-acetylating) (MNXR56605_i), EC 1.2.7.-, 1.2.7.1
   H(+) + CO(2) + reduced ferredoxin + acetyl-CoA(4-) <-> CoA + oxidized ferredoxin + pyruvate  (intracellular)
   Genes: AMIS_13170 or AMIS_13890 or AMIS_25770 or AMIS_33690 or AMIS_33700 or AMIS_33710 or AMIS_43120 or AMIS_58960 or AMIS_74540 or AMIS_760 or AMIS_770 or AMIS_780

14. ATP:pyruvate,water phosphotransferase (MNXR4414_i), EC 2.7.9.2
   H2O + pyruvate + ATP <-> 2 H(+) + AMP + phosphoenolpyruvate + phosphate  (intracellular)
   Genes: AMIS_36040 or AMIS_39750 or AMIS_15730

15. formate:NADP+ oxidoreductase (MNXR6148_i), EC 1.2.1.2, 1.2.1.43
   formate + NADP(+) <-> CO(2) + NADPH  (intracellular)
   Genes: AMIS_59130 or AMIS_59140 or AMIS_59150

16. S-(hydroxymethyl)glutathione dehydrogenase (MNXR2062_i), EC 1.-.-.-, 1.1.1.284
   H(+) + NADH(2-) + S-formylglutathionate(1-) <-> S-(hydroxymethyl)glutathione(1-) + NAD(+)  (intracellular)
   Genes: AMIS_21790 or AMIS_27050

17. methanol:NAD+ oxidoreductase (MNXR640_i), EC 1.1.1.244
   H(+) + NADH(2-) + formaldehyde <-> methanol + NAD(+)  (intracellular)
   Genes: AMIS_37880 or AMIS_45620

18. Methanol:oxygen oxidereductase (MNXR10335_i), EC 1.1.3.13
   hydrogen peroxide + formaldehyde <-> methanol + dioxygen  (intracellular)
   Genes: AMIS_37880 or AMIS_45620

19. methanol:ferricytochrome-c oxidoreductase (MNXR14745_i), EC 1.1.2.7
   2 H(+) + 2 ferrocytochrome c + formaldehyde <-> methanol + 2 ferricytochrome c  (intracellular)
   Genes: AMIS_37880 or AMIS_45620

20. L-glutamate:coenzyme F420-0 ligase (GDP-forming) (MNXR55556_i), EC 6.3.2.31
   H(+) + F420-0(2-) + GTP + L-glutamate <-> H(+) + coenzyme F420-1(3-) + GDP(2-) + phosphate  (intracellular)
   Genes: AMIS_8530

21. L-glutamate:coenzyme F420-1 ligase (GDP-forming) (MNXR55557_i), EC 6.3.2.34
   H(+) + coenzyme F420-1(3-) + GTP + L-glutamate <-> H(+) + GDP(2-) + coenzyme gamma-F420-2(4-) + phosphate  (intracellular)
   Genes: AMIS_8530

22. O-phospho-L-serine phosphohydrolase (MNXR4486_i), EC 3.1.3.2, 3.1.3.26, 3.1.3.3, 3.1.3.8
   H2O + O-phospho-L-serine <-> L-serine + phosphate  (intracellular)
   Genes: AMIS_59090

23. 5,10-Methylenetetrahydrofolate:glycine hydroxymethyltransferase (MNXR2619_i), EC 2.1.2.1
   (6R)-5,10-methylenetetrahydrofolate + H2O + glycine <-> L-serine + (6S)-5,6,7,8-tetrahydrofolate  (intracellular)
   Genes: AMIS_4650 or AMIS_72010 or AMIS_13920 or AMIS_46740

24. 5,10-methylenetetrahydromethanopterin:glycine hydroxymethyltransferase (MNXR18595_i), EC 2.1.2.-, 2.1.2.1
   H2O + glycine + 5,10-methylenetetrahydromethanopterin(3-) <-> L-serine + 5,6,7,8-tetrahydromethanopterin(3-)  (intracellular)
   Genes: AMIS_4650 or AMIS_72010

25. carbon monoxide dehydrogenase/acetyl-CoA synthase (CODH/ACS) (MNXR18594_i), EC 1.2.7.4, 1.2.99.2, 2.1.1.245, 2.3.1.-, 2.3.1.169
   H(+) + acetyl-CoA(4-) + 5,6,7,8-tetrahydromethanopterin(3-) <-> CoA + 5-methyl-5,6,7,8-tetrahydromethanopterin + carbon monoxide(1+)  (intracellular)
   Genes: AMIS_56940 or AMIS_57810 or AMIS_57820 or AMIS_57830

26. L-Serine:glyoxylate aminotransferase (MNXR5465_i), EC 2.6.1.45
   L-serine + glyoxylate <-> glycine + 3-hydroxypyruvate  (intracellular)
   Genes: AMIS_4650 or AMIS_72010

27. acetyl-CoA:phosphate acetyltransferase (MNXR4502_i), EC 2.3.1.8
   CoA + acetyl phosphate(2-) <-> acetyl-CoA(4-) + phosphate  (intracellular)
   Genes: AMIS_72800

28. Acetate:CoA ligase (AMP-forming) (MNXR453_i), EC 6.2.1.1
   diphosphate(3-) + AMP + acetyl-CoA(4-) <-> CoA + acetate + ATP  (intracellular)
   Genes: AMIS_25560 or AMIS_3110

29. ATP:acetate phosphotransferase (MNXR390_i), EC 2.7.2.1, 2.7.2.15
   acetyl phosphate(2-) + ADP <-> acetate + ATP  (intracellular)
   Genes: AMIS_72810

30. (R)-2-phospho-3-sulfolactate phosphohydrolase (MNXR4481_i), EC 3.1.3.71
   (2R)-2-O-phosphonato-3-sulfonatolactate(4-) + H2O <-> (R)-3-sulfolactate + phosphate  (intracellular)
   Genes: AMIS_62450

31. (2S)-lactyl-2-diphospho-5'-guanosine:7,8-didemethyl-8-hydroxy-5-deazariboflavin lactylphosphotransferase (MNXR3262_i), EC 2.7.8.28
   H(+) + GMP(3-) + F420-0(2-) <-> 7,8-didemethyl-8-hydroxy-5-deazariboflavin + L-lactyl-2-diphospho-5'-guanosine  (intracellular)
   Genes: AMIS_8540

32. GTP:2-phospho-L-lactate guanylyltransferase (MNXR3325_i), EC 2.7.7.68
   H(+) + (2S)-2-phospholactate + GTP <-> diphosphate(3-) + L-lactyl-2-diphospho-5'-guanosine  (intracellular)
   Genes: AMIS_70890

Genes: AMIS_1030, AMIS_7570, AMIS_11530, AMIS_11900, AMIS_13290, AMIS_36310, AMIS_48800, AMIS_76010, AMIS_14580, AMIS_74290, AMIS_25560, AMIS_3110, AMIS_33680, AMIS_10670, AMIS_71190, AMIS_3880, AMIS_59090, AMIS_4650, AMIS_72010, AMIS_13920, AMIS_46740, AMIS_72800, AMIS_72810, AMIS_56230, AMIS_56240, AMIS_7460, AMIS_74370, AMIS_36040, AMIS_39750, AMIS_15730, AMIS_58190, AMIS_59130, AMIS_59140, AMIS_59150, AMIS_21790, AMIS_27050, AMIS_56940, AMIS_57810, AMIS_57820, AMIS_57830, AMIS_62450, AMIS_8540, AMIS_70890, AMIS_8530, AMIS_37880, AMIS_45620, AMIS_13170, AMIS_13890, AMIS_25770, AMIS_33690, AMIS_33700, AMIS_33710, AMIS_43120, AMIS_58960, AMIS_74540, AMIS_760, AMIS_770, AMIS_780